Glycolysis / Gluconeogenesis in an organism or community that the file does not name
Subsystem of ModelinRefCondition_26dap_LL (SystemsBioinformatics/cbmpy), a genome-scale metabolic model of an organism or community that the file does not name. It holds 22 reactions.
The model file names no subsystems; reactions are grouped by the subsystem or pathway that their identifiers have in BiGG, VMH, KEGG or MetaCyc, so a group may be only a fragment of its pathway.

1. Glucokinase (GLUK_syn)
   ATP + D-Glucose -> ADP + H+ + D-Glucose 6-phosphate  (cytosol)

2. enolase (ENO), EC 4.2.1.11
   D-Glycerate 2-phosphate <-> H2O + Phosphoenolpyruvate  (cytosol)

3. pyruvate kinase (PYK), EC 2.7.1.40
   ADP + H+ + Phosphoenolpyruvate -> ATP + Pyruvate  (cytosol)

4. pyruvate dehydrogenase (PDH), EC 1.2.1, 1.2.1.51, 1.2.4.1
   NAD+ + CoA + Pyruvate -> NADH + CO2 + Acetyl-CoA  (cytosol)

5. phosphoenolpyruvate synthase (PPS), EC 2.7.9.2
   ATP + H2O + Pyruvate -> 2 H+ + Phosphate + AMP + Phosphoenolpyruvate  (cytosol)

6. Pyruvate-ferredoxin oxidoreductase (POR_syn), EC 1.2.7.1, 1.2.7.11
   CoA + Pyruvate + 2 Oxidized ferredoxin -> H+ + CO2 + Acetyl-CoA + 2 Reduced ferredoxin  (cytosol)

7. phosphoglycerate mutase (PGM), EC 5.4.2.1, 5.4.2.11, 5.4.2.12
   D-Glycerate 2-phosphate <-> 3-Phospho-D-glycerate  (cytosol)

8. phosphoglycerate kinase (PGK), EC 2.7.2.3
   ATP + 3-Phospho-D-glycerate <-> ADP + 3-Phospho-D-glyceroyl phosphate  (cytosol)

9. glyceraldehyde-3-phosphate dehydrogenase (NAD(P)+) (phosphorylating) (GAPDi_nadp), EC 1.2.1.13, 1.2.1.59
   H+ + NADPH + 3-Phospho-D-glyceroyl phosphate -> NADP+ + Phosphate + Glyceraldehyde 3-phosphate  (cytosol)

10. triose-phosphate isomerase (TPI), EC 5.3.1.1
   Dihydroxyacetone phosphate <-> Glyceraldehyde 3-phosphate  (cytosol)

11. fructose-bisphosphate aldolase (FBA), EC 4.1.2.13
   D-Fructose 1,6-bisphosphate <-> Glyceraldehyde 3-phosphate + Dihydroxyacetone phosphate  (cytosol)

12. Diphosphoglyceromutase (DPGM), EC 5.4.2.4
   3-Phospho-D-glyceroyl phosphate <-> H+ + 2,3-Disphospho-D-glycerate  (cytosol)

13. hexokinase (D-glucose_ATP) (HEX1), EC 2.7.1.1, 2.7.1.2
   ATP + D-Glucose -> ADP + D-Glucose 6-phosphate + H+  (cytosol)

14. Glucose-6-phosphate isomerase (PGI), EC 5.3.1.9
   D-Glucose 6-phosphate <-> D-Fructose 6-phosphate  (cytosol)

15. Phosphofructokinase (PFK), EC 2.7.1.11
   ATP + D-Fructose 6-phosphate -> ADP + H+ + D-Fructose 1,6-bisphosphate  (cytosol)

16. fructose-bisphosphatase (FBP), EC 3.1.3.11
   H2O + D-Fructose 1,6-bisphosphate -> Phosphate + D-Fructose 6-phosphate  (cytosol)

17. alcohol dehydrogenase (ethanol, NADP) (ALCD2y), EC 1.1.1.1, 1.1.1.184, 1.1.1.2
   NADP+ + Ethanol <-> H+ + NADPH + Acetaldehyde  (cytosol)

18. glycogen phosphorylase (GLCP)
   Phosphate + Glycogen -> D-Glucose 1-phosphate  (cytosol)

19. glucose-1-phosphate adenylyltransferase (GLGC), EC 2.7.7.27
   ATP + H+ + D-Glucose 1-phosphate -> Diphosphate + ADPglucose  (cytosol)

20. glycogen synthase (ADPGlc) (GLCS1), EC 2.4.1.21
   ADPglucose -> ADP + H+ + Glycogen  (cytosol)

21. 1,4-alpha-glucan branching enzyme (glycogen -> bglycogen) (GLBRAN2), EC 2.4.1.18
   Glycogen -> branching glycogen  (cytosol)

22. glycogen phosphorylase (GLCP2), EC 2.4.1.1
   Phosphate + branching glycogen -> D-Glucose 1-phosphate  (cytosol)